blankName (saracardoso/Metabolic_Models): Artificial reactions
Organism: Homo sapiens
9 reactions.

- NADP+ [cytosol] + NADPH [nucleus] ⇌ NADP+ [nucleus] + NADPH [cytosol]. MAR09725, no gene assigned.
- (1aalpha,2beta,3alpha,11calpha)-1a,2,3,11c-tetrahydro-6,11-dimethylbenzo[6,7]phenanthro[3,4-b]oxirene-2,3-diol [cytosol] + (1R)-hydroxy-(2R)-glutathionyl-1,2-dihydronaphthalene [cytosol] + (1S)-hydroxy-(2S)-glutathionyl-1,2-dihydronaphthalene [cytosol] + 1,2-dihydroxy-3,4-epoxy-1,2,3,4-tetrahydronaphthalene [cytosol] + 1,2-naphthoquinone [cytosol] + 1,4-naphthoquinone [cytosol] + 1-naphthylamine [cytosol] + 1-nitro-5,6-dihydroxy-dihydronaphthalene [cytosol] + 1-nitro-5-glutathionyl-6-hydroxy-5,6-dihydronaphthalene [cytosol] + 1-nitro-5-hydroxy-6-glutathionyl-5,6-dihydronaphthalene [cytosol] + 1-nitro-7-glutathionyl-8-hydroxy-7,8-dihydronaphthalene [cytosol] + 1-nitro-7-hydroxy-8-glutathionyl-7,8-dihydronaphthalene [cytosol] + 2,2-dichloro-1,1-ethanediol [cytosol] + 2,3-dihydro-2-S-glutathionyl-3-hydroxy bromobenzene [cytosol] + 2-bromophenol [cytosol] + 3,4-dihydro-3-hydroxy-4-S-glutathionyl bromobenzene [cytosol] + 3-succinoylpyridine [cytosol] + 4-(methylnitrosamino)-1-(1-oxido-3-pyridinyl)-1-butanone [cytosol] + 4-(methylnitrosamino)-1-(3-pyridyl)-1-butanol glucuronide [cytosol] + 4-(methylnitrosamino)-1-(3-pyridyl-N-oxide)-1-butanol [cytosol] + 4,5-dihydro-4-hydroxy-5-S-glutathionyl-benzo[a]pyrene [cytosol] + 4-bromo-3,5-cyclohexadiene-1,2-dione [cytosol] + 6-[2,3-dihydroxy-1-(hydroxymethyl)propyl]-1,2-dihydro-7-hydroxy-9-methoxy-cyclopenta[c][1]benzopyran-3,4-dione [cytosol] + 7,8-dihydro-7-hydroxy-8-S-glutathionyl-benzo[a]pyrene [cytosol] + 7-hydroxymethyl-12-methylbenz[a]anthracene sulfate [cytosol] + 9-hydroxybenzo[a]pyrene-4,5-oxide [cytosol] + aflatoxin B1-endo-8,9-epoxide [cytosol] + aflatoxin B1-exo-8,9-epoxide-GSH [cytosol] + aflatoxin M1-8,9-epoxide [cytosol] + aflatoxin Q1 [cytosol] + benzo[a]pyrene-7,8-dihydrodiol-9,10-oxide [cytosol] + dichloroacetate [cytosol] + gamma-hydroxy-3-pyridinebutanoate [cytosol] + 2 hydrobromic acid [cytosol] + hydrochloride [cytosol] + nitrogen [cytosol] + NNAL-N-glucuronide [cytosol] + N-nitrosomethanamine [cytosol] + S-(1,2-dichlorovinyl)glutathione [cytosol] + S-(2,2-dichloro-1-hydroxy)ethyl glutathione [cytosol] + S-(2-hydroxyethyl)glutathione [cytosol] + trans-5,6-dihydro-5,6-dihydroxy-7,12-dimethylbenz[a]anthracene [cytosol] + trichloroethanol glucuronide [cytosol] → xenobiotics [extracellular]. MAR00035, no gene assigned.
- (11R)-HPETE [cytosol] + (13E)-11alpha-hydroxy-9,15-dioxoprost-13-enoate [cytosol] + (13E)-tetranor-16-carboxy-LTE4 [peroxisome] + (18R)-hydroxy-(5Z,8Z,11Z,14Z,16E)-eicosapentaenoic acid [cytosol] + 10,11-dihydro-12R-hydroxy-LTC4 [cytosol] + 10,11-dihydro-12R-hydroxy-LTC4 [mitochondria] + 10,11-dihydro-12R-hydroxy-LTC4 [peroxisome] + 10-HETE [cytosol] + 10-HETE [endoplasmic reticulum] + 10-hydroxy-octadec-(12Z)-enoate-9-beta-D-glucuronide [cytosol] + 10-hydroxy-octadec-(12Z)-enoate-9-beta-D-glucuronide [endoplasmic reticulum] + 11,12,15-THETA [cytosol] + 11,12-DHET [cytosol] + 11,12-dihydroxy-(5E,7E,9E,14Z)-eicosatetraenoate [cytosol] + 11,14,15-THETA [cytosol] + 11,15-cyclo-8,12,14-trihydroxy-(5Z,9E)-eicosadienoic acid [cytosol] + 11beta-hydroxyandrost-4-ene-3,17-dione [cytosol] + 11beta-hydroxyandrost-4-ene-3,17-dione [mitochondria] + 11beta-hydroxyandrost-4-ene-3,17-dione [endoplasmic reticulum] + 11-dehydro-thromboxane B2 [cytosol] + 11-HETE [cytosol] + 11-HpODE [cytosol] + 11-trans-LTE4 [cytosol] + 12(R)-HPETE [cytosol] + 12(S)-HHT [cytosol] + 12,20-diHETE [cytosol] + 12,20-diHETE [endoplasmic reticulum] + 12,20-dioxo-LTB4 [cytosol] + 12-epi-LTB4 [cytosol] + 12-hetre [cytosol] + 12-hydroperoxyeicosatetraenoate-glyceryl-ester [cytosol] + 12-hydroxy-13-O-D-glucuronoside-octadec-(9Z)-enoate [cytosol] + 12-hydroxy-13-O-D-glucuronoside-octadec-(9Z)-enoate [endoplasmic reticulum] + 12-hydroxy-arachidonate [endoplasmic reticulum] + 12-O-D-glucuronoside-13-hydroxyoctadec-(9Z)-enoate [cytosol] + 12-O-D-glucuronoside-13-hydroxyoctadec-(9Z)-enoate [endoplasmic reticulum] + 12-oxo-10,11-dihydro-20-COOH-LTB4 [cytosol] + 12-oxo-10,11-dihydro-20-COOH-LTB4 [endoplasmic reticulum] + 12-oxo-c-LTB3 [endoplasmic reticulum] + 12-oxoETE [cytosol] + 13(S)-HODE [cytosol] + 13,14-dihydro-15-keto-PGD2 [cytosol] + 13,14-dihydro-lipoxin A4 [cytosol] + 13-cis-retinoyl-beta-D-glucuronide [endoplasmic reticulum] + 13-HETE [cytosol] + 14,15-DHET [cytosol] + 14,15-EET [endoplasmic reticulum] + 15(S)-HEPE [cytosol] + 15(S)-HETrE [cytosol] + 15-deoxy-delta-12,14-PGD2 [cytosol] + 15-deoxy-delta-12,14-PGJ2 [cytosol] + 15-deoxy-PGD2 [cytosol] + 15-epi-lipoxin A4 [cytosol] + 15-epi-lipoxin A4 [peroxisome] + 15-epi-lipoxin A4 [endoplasmic reticulum] + 15-epi-lipoxin A5 [cytosol] + 15-epi-lipoxin A5 [peroxisome] + 15-epi-lipoxin A5 [endoplasmic reticulum] + 15-epi-lipoxin B4 [cytosol] + 15-epi-lipoxin B4 [peroxisome] + 15-epi-lipoxin B4 [endoplasmic reticulum] + 15-epi-lipoxin B5 [cytosol] + 15-epi-lipoxin B5 [peroxisome] + 15-epi-lipoxin B5 [endoplasmic reticulum] + 15-keto-prostaglandin F2alpha [cytosol] + 15-oxo-prostaglandin E2-glyceryl ester [cytosol] + 16(R)-HETE [cytosol] + 16,18-oxo-18-CoA-dinor-LTE4 [peroxisome] + 17-HETE [cytosol] + 18-COOH-LTB4 [mitochondria] + 18-COOH-LTE4 [peroxisome] + 18-HETE [cytosol] + 18-hydroxy-arachidonate [endoplasmic reticulum] + 19(S)-HETE [cytosol] + 20-hydroxy-5S-HETE [cytosol] + 20-hydroxy-LTB5 [cytosol] + 20-hydroxy-LTB5 [endoplasmic reticulum] + 20-OH-hepoxilin A3 [cytosol] + 20-OH-hepoxilin A3 [endoplasmic reticulum] + 20-trihydroxy-LTB4 [cytosol] + 3(S),10(R)-OH-octadeca-6-trans-4,12-cis-trienoate [mitochondria] + 3(S),10(R)-OH-octadeca-6-trans-4,12-cis-trienoate [peroxisome] + 5(S),6(S)-epoxy-15(R)-HEPE [nucleus] + 5(S)-HEPE [peroxisome] + 5(S)-HpEPE [nucleus] + 5,12,18R-TriHEPE [cytosol] + 5,12,20-TriHETE [cytosol] + 5,12-dihydroxy-(6E)-LTB5 [cytosol] + 5,15-DiHETE [cytosol] + 5,6-DHET [cytosol] + 5,6-EET [endoplasmic reticulum] + 5,6-epoxy-(8Z)-tetradecenoic acid [cytosol] + 5-oxo-12(R)-hydroxy-eicosa-(8E,10E,14Z)-trienoyl-CoA [cytosol] + 5-oxo-12(R)-hydroxy-eicosa-(8E,10E,14Z)-trienoyl-CoA [endoplasmic reticulum] + 5-oxo-12(S)-hydroxy-eicosa-(8E,10E,14Z)-trienoyl-CoA [cytosol] + 5-oxo-12(S)-hydroxy-eicosa-(8E,10E,14Z)-trienoyl-CoA [endoplasmic reticulum] + 6,7-dihydro-12-epi-LTB4 [cytosol] + 6,7-dihydro-12-epi-LTB4 [mitochondria] + 6,7-dihydro-12-epi-LTB4 [peroxisome] + 6,7-dihydro-LTB4 [cytosol] + 6,7-dihydro-LTB4 [mitochondria] + 6,7-dihydro-LTB4 [peroxisome] + 6,7-dihydro-LTB4 [endoplasmic reticulum] + 6-oxo-prostaglandin E1 [cytosol] + 6-oxo-prostaglandin F1alpha [endoplasmic reticulum] + 6-trans-12-epi-LTB4 [cytosol] + 6-trans-12-epi-LTB4 [mitochondria] + 6-trans-12-epi-LTB4 [peroxisome] + 6-trans-LTB4 [cytosol] + 6-trans-LTB4 [mitochondria] + 6-trans-LTB4 [peroxisome] + 7-HETE [cytosol] + 8(S)-HETE [cytosol] + 8,9-DHET [cytosol] + 8,9-EET [endoplasmic reticulum] + 8,9-epoxy-(5Z)-tetradecenoic acid [cytosol] + 8-HETE [cytosol] + 9-HETE [cytosol] + hepoxilin A3-c [cytosol] + hepoxilin A3-c [peroxisome] + leukotriene D5 [cytosol] + lipoxin A4 [nucleus] + lipoxin A4 [peroxisome] + lipoxin A4 [endoplasmic reticulum] + lipoxin B4 [peroxisome] + lipoxin B4 [endoplasmic reticulum] + malonic-dialdehyde [cytosol] + N-acetyl-LTE4 [cytosol] + N-acetyl-LTE4 [nucleus] + omega-carboxy-trinor-LTB4 [mitochondria] + omega-carboxy-trinor-LTB4 [peroxisome] + prostaglandin E2 [endoplasmic reticulum] + prostaglandin E3 [nucleus] + prostaglandin H1 [endoplasmic reticulum] + prostaglandin J2 [endoplasmic reticulum] + prostaglandin-PGB2-glyceryl ester [cytosol] + prostaglandin-PGE2-1-glyceryl ester [cytosol] + prostaglandin-PGE2-3-glyceryl ester [cytosol] + S-(11-hydroxy-9-deoxy-delta12-PGD2)-glutathione [cytosol] + S-(11-OH-9-deoxy-delta9,12-PGD2)-glutathione [cytosol] + S-(PGA1)-glutathione [cytosol] + S-(PGA2)-glutathione [cytosol] + S-(PGJ2)-glutathione [cytosol] + trioxilin A3 [cytosol] + trioxilin A3 [peroxisome] + trioxilin A3 [endoplasmic reticulum] + trioxilin B3 [cytosol] → arachidonate derivatives [extracellular]. MAR00036, no gene assigned.
- 16alpha-hydroxyestrone [cytosol] + 16alpha-hydroxyestrone [endoplasmic reticulum] + 19-hydroxytestosterone [endoplasmic reticulum] + 21-hydroxyallopregnanolone [cytosol] + 27alpha-hydroxy-7-dehydrocholesterol [cytosol] + 2-hydroxy-17beta-estradiol-1-S-glutathione [cytosol] + 2-hydroxy-17beta-estradiol-1-S-glutathione [mitochondria] + 2-hydroxy-17beta-estradiol-1-S-glutathione [peroxisome] + 2-hydroxy-17beta-estradiol-1-S-glutathione [endoplasmic reticulum] + 2-hydroxy-17beta-estradiol-4-S-glutathione [cytosol] + 2-hydroxy-17beta-estradiol-4-S-glutathione [mitochondria] + 2-hydroxy-17beta-estradiol-4-S-glutathione [peroxisome] + 2-hydroxy-17beta-estradiol-4-S-glutathione [endoplasmic reticulum] + 2-hydroxy-3-methoxy-17beta-estradiol [cytosol] + 2-hydroxy-3-methoxyestrone [cytosol] + 2-hydroxyestradiol-17beta [lysosome] + 2-hydroxyestradiol-17beta [endoplasmic reticulum] + 2-hydroxyestrone-1-S-glutathione [cytosol] + 2-hydroxyestrone-1-S-glutathione [mitochondria] + 2-hydroxyestrone-1-S-glutathione [peroxisome] + 2-hydroxyestrone-1-S-glutathione [endoplasmic reticulum] + 2-hydroxyestrone-4-S-glutathione [cytosol] + 2-hydroxyestrone-4-S-glutathione [mitochondria] + 2-hydroxyestrone-4-S-glutathione [peroxisome] + 2-hydroxyestrone-4-S-glutathione [endoplasmic reticulum] + 2-methoxyestradiol-17beta [cytosol] + 2-methoxyestrone [cytosol] + 2-methoxyestrone [endoplasmic reticulum] + 3alpha,7alpha,12alpha,25-tetrahydroxy-5beta-cholestane-24-one [endoplasmic reticulum] + 3alpha-hydroxy-5alpha-pregnan-20-one [cytosol] + 3-monoiodo-L-thyronine [endoplasmic reticulum] + 3-O-methyldopa [cytosol] + 4-(2-amino-3-hydroxyphenyl)-4-oxobutanoic acid-O-glucoside [cytosol] + 4-(methylnitrosamino)-1-(1-oxido-3-pyridinyl)-1-butanone [cytosol] + 4,6,7-trihydroxy-1,2,3,4-tetrahydroisoquinoline [cytosol] + 4,6-dihydroxyquinoline [cytosol] + 4,8-dihydroxyquinoline [cytosol] + 4-hydroxy-17beta-estradiol-2-S-glutathione [cytosol] + 4-hydroxy-17beta-estradiol-2-S-glutathione [mitochondria] + 4-hydroxy-17beta-estradiol-2-S-glutathione [peroxisome] + 4-hydroxy-17beta-estradiol-2-S-glutathione [endoplasmic reticulum] + 4-hydroxy-2-nonenal [cytosol] + 4-hydroxyestrone-2-S-glutathione [cytosol] + 4-hydroxyestrone-2-S-glutathione [mitochondria] + 4-hydroxyestrone-2-S-glutathione [peroxisome] + 4-hydroxyestrone-2-S-glutathione [endoplasmic reticulum] + 4-methoxy-17beta-estradiol [cytosol] + 4-methoxyestrone [cytosol] + estrone-2,3-semiquinone [endoplasmic reticulum] + estrone-3,4-semiquinone [endoplasmic reticulum] + methaneselenol [cytosol] → steroids [extracellular]. MAR00037, no gene assigned.
- 0.0721 glycyl-tRNA(gly) + 0.0801 L-alanyl-tRNA(ala) + 0.0512 L-arginyl-tRNA(arg) + 0.0375 L-asparaginyl-tRNA(asn) + 0.0556 L-aspartyl-tRNA(asp) + 0.0183 L-cysteinyl-tRNA(cys) + 0.0428 L-glutaminyl-tRNA(gln) + 0.0783 L-glutamyl-tRNA(glu) + 0.0228 L-histidyl-tRNA(his) + 0.0442 L-isoleucyl-tRNA(ile) + 0.0911 L-leucyl-tRNA(leu) + 0.0719 L-lysyl-tRNA(lys) + 0.0222 L-methionyl-tRNA(met) + 0.0368 L-phenylalanyl-tRNA(phe) + 0.051 L-prolyl-tRNA(pro) + 0.0661 L-seryl-tRNA(ser) + 0.0535 L-threonyl-tRNA(thr) + 0.0098 L-tryptophanyl-tRNA(trp) + 0.0281 L-tyrosyl-tRNA(tyr) + 0.0667 L-valyl-tRNA(val) → 0.0801 tRNA(ala) + 0.0512 tRNA(arg) + 0.0375 tRNA(asn) + 0.0556 tRNA(asp) + 0.0183 tRNA(cys) + 0.0428 tRNA(gln) + 0.0783 tRNA(glu) + 0.0721 tRNA(gly) + 0.0228 tRNA(his) + 0.0442 tRNA(ile) + 0.0911 tRNA(leu) + 0.0719 tRNA(lys) + 0.0222 tRNA(met) + 0.0368 tRNA(phe) + 0.051 tRNA(pro) + 0.0661 tRNA(ser) + 0.0535 tRNA(thr) + 0.0098 tRNA(trp) + 0.0281 tRNA(tyr) + 0.0667 tRNA(val) + protein pool biomass in the cytosol. Protein pool for biomass reaction, no gene assigned.
- 45 ATP [cytosol] + 0.0267 DNA [nucleus] + 45 H2O [cytosol] + 0.1124 RNA [cytosol] + 0.4062 glycogen [cytosol] + 0.0012 cofactor pool biomass [cytosol] + 5.3375 protein pool biomass [cytosol] + 0.2212 lipid pool biomass [cytosol] + 0.4835 metabolite pool biomass [cytosol] → 45 H+ [cytosol] + 45 Pi [cytosol] + biomass [cytosol]. Generic human cell biomass reaction, no gene assigned.
- 0.1155 cholesterol + 0.0115 cholesterol-ester pool + 0.0205 CL pool + 0.5029 PC-LD pool + 0.1905 PE-LD pool + 0.0692 PI pool + 0.019 PS-LD pool + 0.0613 SM pool + 0.0096 PG-CL pool → lipid pool biomass in the cytosol. Lipid pool for biomass reaction, no gene assigned.
- 0.0043 (S)-dihydroorotate + 0.0014 2,3-bisphospho-D-glycerate + 0.0022 3-phospho-D-glycerate + 0.0025 3-phosphoserine + 0.0002 acetyl-CoA + 0.0033 ADP + 0.0046 AKG + 0.0404 alanine + 0.0002 AMP + 0.0015 arginine + 0.0012 asparagine + 0.0865 aspartate + 0.0271 ATP + 0.0034 citrate + 0.0234 CoA + 0.0052 CTP + 0.0005 cysteine + 0.0001 dAMP + 0.0002 dCMP + 0.0094 DHAP + 0.0088 fructose-1,6-bisphosphate + 0.0006 fructose-6-phosphate + 0.0028 fumarate + 0.0008 GAP + 0.0002 GDP + 0.0039 glucose-6-phosphate + 0.3694 glutamate + 0.0998 glutamine + 0.0215 glycine + 0.0001 GMP + 0.0179 GSH + 0.0001 GSSG + 0.0039 GTP + 0.0024 histidine + 0.0002 isocitrate + 0.0102 isoleucine + 0.0102 leucine + 0.0029 lysine + 0.0081 malate + 0.0037 methionine + 0.0029 NAD+ + 0.0004 NADH + 0.0002 NADP+ + 0.0004 NADPH + 0.0049 phenylalanine + 0.0102 phenylpyruvate + 0.0071 proline + 0.034 pyruvate + 0.0002 ribose-5-phosphate + 0.0282 serine + 0.0388 threonine + 0.001 tryptophan + 0.0054 tyrosine + 0.0008 UDP + 0.0088 UDP-glucose + 0.0006 UDP-glucuronate + 0.052 UDP-N-acetylglucosamine + 0.0102 UTP + 0.0088 valine → metabolite pool biomass in the cytosol. Small metabolite pool for biomass reaction, no gene assigned.
- 0.0345 11-cis-retinol [cytosol] + 0.0172 18-hydroxy-all-trans-retinoate [cytosol] + 0.0172 18-hydroxy-all-trans-retinoate [endoplasmic reticulum] + 0.0172 24-oxo-1alpha,23,25-trihydroxyvitamin D3 [cytosol] + 0.0172 24-oxo-1alpha,23,25-trihydroxyvitamin D3 [mitochondria] + 0.0172 25-hydroxyvitamin D3-26,23-lactone [cytosol] + 0.0172 25-hydroxyvitamin D3-26,23-lactone [mitochondria] + 0.0345 3-carboxy-alpha-chromanol [cytosol] + 0.0172 4-hydroxyvitamin A1 [cytosol] + 0.0172 4-hydroxyvitamin A1 [endoplasmic reticulum] + 0.0172 4-OH-13-cis-retinal [cytosol] + 0.0172 4-OH-13-cis-retinal [endoplasmic reticulum] + 0.0172 4-OH-retinal [cytosol] + 0.0172 4-OH-retinal [endoplasmic reticulum] + 0.0345 4-oxo-13-cis-retinoate [endoplasmic reticulum] + 0.0172 4-oxo-9-cis-retinal [cytosol] + 0.0172 4-oxo-9-cis-retinal [endoplasmic reticulum] + 0.0172 4-oxo-9-cis-retinoyl-beta-glucuronide [cytosol] + 0.0172 4-oxo-9-cis-retinoyl-beta-glucuronide [endoplasmic reticulum] + 0.0172 4-oxo-all-trans-retinoate [cytosol] + 0.0172 4-oxo-all-trans-retinoate [endoplasmic reticulum] + 0.0345 4-oxoretinol [cytosol] + 0.0345 5,8-epoxy-13-cis-retinoate [cytosol] + 0.0345 9-cis-retinol [cytosol] + 0.0345 biotin [cytosol] + 0.0345 cobamide-coenzyme [mitochondria] + 0.0345 FADH2 [cytosol] + 0.0345 gamma-CEHC-glucuronide [cytosol] + 0.0345 heme [mitochondria] + 0.0345 L-carnitine [cytosol] + 0.0345 lipoic acid [cytosol] + 0.0345 N-retinylidene-N-retinylethanolamine [cytosol] + 0.0345 pyridoxal-phosphate [cytosol] + 0.0345 riboflavin [cytosol] + 0.0345 tetrahydrobiopterin [cytosol] + 0.0345 THF [cytosol] + 0.0345 thiamin-PP [cytosol] + 0.0345 ubiquinol [mitochondria] → cofactor pool biomass [cytosol]. Cofactors and vitamins pool for biomass reaction, no gene assigned.